Xylene degradation in Acaryochloris marina (strain MBIC 11017)
Subsystem of Path2Models BMID000000140669, a genome-scale metabolic model of Acaryochloris marina (strain MBIC 11017). It holds 3 reactions and 3 genes.
The model assigns no subsystems; reactions are grouped by the KEGG pathway of their KEGG reaction, so a group may be only a fragment of its pathway. Arrows are two-way because the pipeline did not curate directions.

1. acetaldehyde:NAD+ oxidoreductase (CoA-acetylating) (MNXR353_i), EC 1.2.1.10
   H(+) + NADH(2-) + acetyl-CoA(4-) <-> CoA + acetaldehyde + NAD(+)  (intracellular)
   Genes: AM1_0442 or MetaCyc_GCZJ_1325_MONOMER or MetaCyc_GCZJ_3099_MONOMER

2. R05297 (MNXR55808_i), EC 4.2.1.132, 4.2.1.80
   2-Hydroxy-cis-hex-2,4-dienoate + H2O <-> 4-hydroxy-2-oxohexanoate  (intracellular)

3. R05298 (MNXR2998_i), EC 4.1.3.-, 4.1.3.39
   pyruvate + propanal <-> 4-hydroxy-2-oxohexanoate  (intracellular)